AGORA2 Clostridium clostridioforme 2 1 49FAA: Pyrimidine synthesis
Organism: Clostridium clostridioforme 2 1 49FAA
22 reactions and 20 genes.

reaction | equation | compartment | EC | gene rule | PMID
CBPS: Carbamoyl-Phosphate Synthase (Glutamine-Hydrolysing) | 2 ATP + L-glutamine + H2O + Bicarbonate → 2 ADP + Carbamoyl phosphate + L-glutamate + 2 H+ + phosphate | cytosol | 6.3.5.5 | 742735.4.1715_1.peg or 742735.4.2302_4.peg or 742735.4.2303_1.peg | -
ASPCT: aspartate carbamoyltransferase | L-aspartate + Carbamoyl phosphate → N-Carbamoyl-L-aspartate + H+ + phosphate | cytosol | 2.1.3.2 | 742735.4.3911_5.peg | -
DHORTS: Dihydroorotase | (S)-dihydroorotate + H2O ⇌ N-Carbamoyl-L-aspartate + H+ | cytosol | 3.5.2.3 | 742735.4.2745_6.peg or 742735.4.5237_6.peg | -
CTPS2: CTP Synthase (Glutamine) | ATP + L-glutamine + H2O + UTP → ADP + CTP + L-glutamate + 2 H+ + phosphate | cytosol | 6.3.4.2 | 742735.4.2265_19.peg | -
DHORDfum: Fumarate dependent DHORD | (S)-dihydroorotate + Fumarate → Orotate + Succinate | cytosol | 1.3.98.1 | 742735.4.5233_9.peg or 742735.4.5234_8.peg | -
OROTPT: Orotidine-5-phosphate pyrophosphate phosphoribosyltransferase | Orotate + 5-Phospho-alpha-D-ribose 1-diphosphate → Orotidine 5-phosphate + Diphosphate | cytosol | 2.4.2.10 | 742735.4.320_13.peg | -
OMPDC: Orotidine-5-Phosphate Decarboxylase | H+ + Orotidine 5-phosphate → CO2 + UMP | cytosol | 4.1.1.23 | 742735.4.317_14.peg | -
URIK1: Uridine Kinase (ATP:Uridine) | ATP + Uridine → ADP + H+ + UMP | cytosol | 2.7.1.213, 2.7.1.48 | HMPREF9467_RS16470 or HMPREF9467_RS01630 | -
URIK10: cytidine kinase (dCTP:Cytidine) | Cytidine + dCTP → CMP + dCDP + H+ | cytosol | 2.7.1.48 | HMPREF9467_RS01630 | -
URIK11: cytidine kinase (dUTP:Cytidine) | Cytidine + dUTP → CMP + dUDP + H+ | cytosol | 2.7.1.48 | HMPREF9467_RS01630 | -
URIK12: cytidine kinase (dATP:Cytidine) | Cytidine + dATP → CMP + dADP + H+ | cytosol | 2.7.1.48 | HMPREF9467_RS01630 | -
URIK13: cytidine kinase (dGTP:Cytidine) | Cytidine + dGTP → CMP + dGDP + H+ | cytosol | 2.7.1.48 | HMPREF9467_RS01630 | -
URIK14: cytidine kinase (dTTP:Cytidine) | Cytidine + dTTP → CMP + dTDP + H+ | cytosol | 2.7.1.48 | HMPREF9467_RS01630 | -
URIK2: uridine kinase (GTP:Uridine) | GTP + Uridine → GDP + H+ + UMP | cytosol | 2.7.1.48 | HMPREF9467_RS16470 or HMPREF9467_RS01630 | -
URIK3: uridine kinase (ITP:Uridine) | ITP(3-) + Uridine → H+ + IDP(3-) + UMP | cytosol | 2.7.1.48 | HMPREF9467_RS16470 or HMPREF9467_RS01630 | -
URIK4: uridine kinase (UTP:Uridine) | Uridine + UTP → H+ + UDP + UMP | cytosol | 2.7.1.48 | HMPREF9467_RS01630 | -
URIK5: uridine kinase (dCTP:Uridine) | dCTP + Uridine → dCDP + H+ + UMP | cytosol | 2.7.1.48 | HMPREF9467_RS01630 | -
URIK6: uridine kinase (dUTP:Uridine) | dUTP + Uridine → dUDP + H+ + UMP | cytosol | 2.7.1.48 | HMPREF9467_RS01630 | -
URIK7: uridine kinase (dATP:Uridine) | dATP + Uridine → dADP + H+ + UMP | cytosol | 2.7.1.48 | HMPREF9467_RS01630 | -
URIK8: uridine kinase (dGTP:Uridine) | dGTP + Uridine → dGDP + H+ + UMP | cytosol | 2.7.1.48 | HMPREF9467_RS01630 | -
URIK9: uridine kinase (dTTP:Uridine) | dTTP + Uridine → dTDP + H+ + UMP | cytosol | 2.7.1.48 | HMPREF9467_RS01630 | -
YUMPS: yUMP synthetase | alpha-D-Ribose 5-phosphate + uracil ⇌ H2O + Pseudouridine 5-phosphate | cytosol | 4.2.1.70 | (HMPREF9467_RS23940 and (HMPREF9467_RS15545 or HMPREF9467_RS25650)) or unknown genes and HMPREF9467_RS05815 and HMPREF9467_RS05795 and (HMPREF9467_RS03385 or HMPREF9467_RS17425)) | -